One subsystem of Roseibacterium-elongatum (paromita98/RECONSTRUCTION-OF-GENOME-SCALE-METABOLIC-MODEL), a genome-scale metabolic model of Roseicyclus elongatus: 18 reactions and 3 genes.

1. L-Tryptophan:2-oxoglutarate aminotransferase, EC 2.6.1.1, 2.6.1.57, 2.6.1.27
   2-Oxoglutarate + L-Tryptophan <=> L-Glutamate + Indolepyruvate  (cytosol)
   Genes: NZ_CP004372_1_1245888_1247066

2. 5-Hydroxy-L-tryptophan:2-oxoglutarate aminotransferase, EC 2.6.1.1, 2.6.1.57, 2.6.1.27
   2-Oxoglutarate + 5-Hydroxy-L-tryptophan <=> L-Glutamate + 5-Hydroxyindolepyruvate  (cytosol)
   Genes: NZ_CP004372_1_1245888_1247066

3. Indolelactate:NAD+ oxidoreductase, EC 1.1.1.110, 1.1.1.222
   NAD + Indolelactate <=> H+ + NADH + Indolepyruvate  (cytosol)

4. Phenyllactate:NAD+ oxidoreductase, EC 1.1.1.110, 1.1.1.222
   NAD + PLCT <=> H+ + NADH + Phenylpyruvate  (cytosol)

5. Phenyllactate:NADP+ oxidoreductase, EC 1.1.1.110, 1.1.1.222
   NADP + PLCT <=> H+ + NADPH + Phenylpyruvate  (cytosol)

6. 4-hydroxyphenyllactate:NAD+ oxidoreductase, EC 1.1.1.110, 1.1.1.222
   NAD + HPL <=> H+ + NADH + p-hydroxyphenylpyruvate  (cytosol)

7. (R)-3-(4-hydroxyphenyl)lactate:NAD+ 2-oxidoreductase, EC 1.1.1.110, 1.1.1.222
   NAD + (R)-3-(4-Hydroxyphenyl)lactate <=> H+ + NADH + p-hydroxyphenylpyruvate  (cytosol)

8. 4-Hydroxyphenyllactate:NADP+ oxidoreductase, EC 1.1.1.110, 1.1.1.222
   NADP + HPL <=> H+ + NADPH + p-hydroxyphenylpyruvate  (cytosol)

9. (R)-3-(4-hydroxyphenyl)lactate:NADP+ 2-oxidoreductase, EC 1.1.1.110, 1.1.1.222
   NADP + (R)-3-(4-Hydroxyphenyl)lactate <=> H+ + NADPH + p-hydroxyphenylpyruvate  (cytosol)

10. (E)-cinnamoyl-CoA:(R)-phenyllactate CoA-transferase, EC 2.8.3.17
   H+ + PLCT + Cinnamoyl-CoA => (E)-Cinnamate + (R)-Phenyllactyl-CoA  (cytosol)

11. 3-(aryl)acrylate reductase, EC 1.3.8.15
   (E)-Cinnamate + ETF-Reduced => H+ + ETF-Oxidized + Phenylpropanoate  (cytosol)
   Genes: NZ_CP004372_1_185661_184528 or NZ_CP004372_1_2983959_2985089

12. (R)-3-(aryl)lactoyl-CoA dehydratase, EC 4.2.1.175
   (R)-Phenyllactyl-CoA => H2O + H+ + Cinnamoyl-CoA  (cytosol)

13. (R)-3-(aryl)lactoyl-CoA dehydratase, EC 4.2.1.175
   (R)-3-(indol-3-yl)lactoyl-CoA => H2O + (E)-3-(indol-3-yl)acryloyl-CoA  (cytosol)

14. 3-(aryl)acryloyl-CoA:(R)-3-(aryl)lactate CoA-transferase, EC 2.8.3.17
   Indolelactate + (E)-3-(indol-3-yl)acryloyl-CoA <=> (R)-3-(indol-3-yl)lactoyl-CoA + (2E)-3-(1H-indol-3-yl)prop-2-enoate  (cytosol)

15. 3-(aryl)acrylate reductase, EC 1.3.8.15
   ETF-Reduced + (2E)-3-(1H-indol-3-yl)prop-2-enoate => H+ + ETF-Oxidized + 3-(1H-indol-3-yl)propanoate  (cytosol)
   Genes: NZ_CP004372_1_185661_184528 or NZ_CP004372_1_2983959_2985089

16. (R)-3-(aryl)lactoyl-CoA dehydratase, EC 4.2.1.175
   (2R)-2-hydroxy-3-(4-hydroxyphenyl)propanoyl-CoA => H2O + 4-Coumaroyl-CoA  (cytosol)

17. 3-(aryl)acryloyl-CoA:(R)-3-(aryl)lactate CoA-transferase, EC 2.8.3.17
   4-Coumaroyl-CoA + (R)-3-(4-Hydroxyphenyl)lactate <=> 4-Coumarate + (2R)-2-hydroxy-3-(4-hydroxyphenyl)propanoyl-CoA  (cytosol)

18. 3-(aryl)acrylate reductase, EC 1.3.8.15
   4-Coumarate + ETF-Reduced => H+ + ETF-Oxidized + Phloretate  (cytosol)
   Genes: NZ_CP004372_1_185661_184528 or NZ_CP004372_1_2983959_2985089

Genes: NZ_CP004372_1_1245888_1247066, NZ_CP004372_1_185661_184528, NZ_CP004372_1_2983959_2985089

Subsystem: L-tyrosine degradation V (Stickland reaction)